Pathway: Sulfur cycle - Cupriavidus sp. USMAHM13
KEGG pathway ccup01320
Organism: Cupriavidus sp. USMAHM13 (Prokaryotes > Bacteria > Betaproteobacteria > Cupriavidus)
Projected from a reference pathway through KEGG orthologs, so not all of it need apply to this organism.
Class: Pathway map

Assimilatory sulfate reduction, sulfate => H2S (module M00176, partly present):
Step 1: Sulfate => Adenylyl sulfate. ATP + Sulfate <=> Diphosphate + Adenylyl sulfate (R00529, EC 2.7.7.4). Catalysed by sulfate adenylyltransferase subunit 1: BKK81_16400; sulfate adenylyltransferase subunit 2: BKK81_16405.
Step 2: Adenylyl sulfate => 3'-Phosphoadenylyl sulfate. Reaction R00509. No gene is listed for this step.
Step 3: 3'-Phosphoadenylyl sulfate => Sulfite. Thioredoxin + 3'-Phosphoadenylyl sulfate <=> Thioredoxin disulfide + Sulfite + Adenosine 3',5'-bisphosphate (R02021, EC 1.8.4.8). Catalysed by phosphoadenosine phosphosulfate reductase: BKK81_16410.
Step 4: Sulfite => Hydrogen sulfide. Hydrogen sulfide + 3 NADP+ + 3 H2O <=> Sulfite + 3 NADPH + 3 H+ (R00858, EC 1.8.1.2). Catalysed by sulfite reductase (NADPH) flavoprotein alpha-component: BKK81_22865, BKK81_33535; sulfite reductase (NADPH) hemoprotein beta-component: BKK81_16420.

Further reactions:
- Thiosulfate => Tetrathionate. 2 Thiosulfate + 2 Ferricytochrome c <=> Tetrathionate + 2 Ferrocytochrome c (R00029, EC 1.8.2.2). Catalysed by thiosulfate dehydrogenase: BKK81_26885.
- Thiosulfate => Sulfate. Thiosulfate + 5 H2O + 8 Ferricytochrome c <=> 2 Sulfate + 8 Ferrocytochrome c + 10 H+ (R10151). Catalysed by L-cysteine S-thiosulfotransferase: BKK81_00860; L-cysteine S-thiosulfotransferase: BKK81_00855; S-sulfosulfanyl-L-cysteine sulfohydrolase: BKK81_00845; sulfane dehydrogenase subunit SoxC: BKK81_00890; sulfur-oxidizing protein SoxY: BKK81_00875, BKK81_28265; sulfur-oxidizing protein SoxZ: BKK81_00870; S-disulfanyl-L-cysteine oxidoreductase SoxD: BKK81_00885.
- Hydrogen sulfide => Sulfur. Hydrogen sulfide + 2 Ferricytochrome c <=> Sulfur + 2 Ferrocytochrome c + 2 H+ (R09499, EC 1.8.2.3). Catalysed by sulfide dehydrogenase [flavocytochrome c] flavoprotein chain: BKK81_00900; cytochrome subunit of sulfide dehydrogenase: BKK81_00905.
- Hydrogen sulfide => L-Cysteine. O-Acetyl-L-serine + Hydrogen sulfide <=> L-Cysteine + Acetate (R00897, EC 2.5.1.47). Catalysed by cysteine synthase: BKK81_10150, BKK81_26350.

Modules complete in this genome:
- Cysteine biosynthesis, serine => cysteine (M00021)
- Sulfur oxidation, SOX system, thiosulfate => sulfate (M00595)
- Sulfide oxidation, sulfide => sulfur (M00985)
